starch degradation II in an organism or community that the file does not name
Subsystem of Mada85 (Talon-Jost/SynCom), a genome-scale metabolic model of an organism or community that the file does not name. It holds 9 reactions and 4 genes.

1. Amylomaltase (maltotriose) (rxn08126_c0), EC 2.4.1.25, 2.4.1.3
   Maltose + Amylotriose <=> D-Glucose + Maltotetraose  (cytosol)
   Genes: gnl_DSMZ_unitig_0_quiver_consensus_654417_656504

2. Amylomaltase (maltotetraose) (rxn08127_c0), EC 2.4.1.25, 2.4.1.3
   Maltose + Maltotetraose <=> D-Glucose + Maltopentaose  (cytosol)
   Genes: gnl_DSMZ_unitig_0_quiver_consensus_654417_656504

3. Amylomaltase (maltopentaose) (rxn08128_c0), EC 2.4.1.25, 2.4.1.3
   Maltose + Maltopentaose <=> D-Glucose + Maltohexaose  (cytosol)
   Genes: gnl_DSMZ_unitig_0_quiver_consensus_654417_656504

4. Amylomaltase (maltohexaose) (rxn08129_c0), EC 2.4.1.25, 2.4.1.3
   Maltose + Maltohexaose <=> D-Glucose + Maltoheptaose  (cytosol)
   Genes: gnl_DSMZ_unitig_0_quiver_consensus_654417_656504

5. alpha or beta glcosidase (acting on maltotridecaose) (rxn90034_c0), EC 3.2.1.1
   Maltotridecaose-e0 + 6 H2O => D-Glucose + 6 Maltose  (extracellular space)
   Genes: gnl_DSMZ_unitig_0_quiver_consensus_1556970_1558478 or gnl_DSMZ_unitig_0_quiver_consensus_2179664_2181157

6. alpha or beta glcosidase (acting on maltooctaose) (rxn90035_c0), EC 3.2.1.1
   3 H2O + Maltooctaose-e0 => 4 Maltose  (extracellular space)
   Genes: gnl_DSMZ_unitig_0_quiver_consensus_1556970_1558478 or gnl_DSMZ_unitig_0_quiver_consensus_2179664_2181157

7. alpha or beta glcosidase (acting on maltohexose) (rxn90036_c0), EC 3.2.1.1
   2 H2O + Maltohexaose-e0 => 3 Maltose  (extracellular space)
   Genes: gnl_DSMZ_unitig_0_quiver_consensus_1556970_1558478 or gnl_DSMZ_unitig_0_quiver_consensus_2179664_2181157

8. alpha or beta glcosidase (acting on maltoundecaose) (rxn90037_c0), EC 3.2.1.1
   5 H2O + Maltoundecaose-e0 => D-Glucose + 5 Maltose  (extracellular space)
   Genes: gnl_DSMZ_unitig_0_quiver_consensus_1556970_1558478 or gnl_DSMZ_unitig_0_quiver_consensus_2179664_2181157

9. debranching enzyme, glycogen α-1,6-glucanohydrolase (rxn90123_c0), EC 3.2.1.68
   H2O + Glycogen => Maltose + Amylotriose  (extracellular space)
   Genes: gnl_DSMZ_unitig_0_quiver_consensus_892637_890832

Genes: gnl_DSMZ_unitig_0_quiver_consensus_654417_656504, gnl_DSMZ_unitig_0_quiver_consensus_1556970_1558478, gnl_DSMZ_unitig_0_quiver_consensus_2179664_2181157, gnl_DSMZ_unitig_0_quiver_consensus_892637_890832